One subsystem of EMBL GEMs Mycobacterium smegmatis str MC2 155, a genome-scale metabolic model of Mycobacterium smegmatis str MC2 155: 3 reactions and 4 genes.
The model file names no subsystems; reactions are grouped by the subsystem or pathway that their identifiers have in BiGG, VMH, KEGG or MetaCyc, so a group may be only a fragment of its pathway.

reaction | equation | compartment | EC | gene rule | PMID
Beta-glucosidase | H2O + Cellobiose -> 2 D-Glucose | cytosol | 3.2.1.74 | YP_886893.1 or YP_889390.1 | -
Alpha glucosidase | H2O + Maltose -> 2 D-Glucose | cytosol | 3.2.1.20 | YP_888957.1 | -
Maltose phosphorylase | Maltose + Phosphate -> D-Glucose + Beta D Glucose 1 phosphate | cytosol | 2.4.1.8 | YP_885987.1 | -

Genes: YP_886893.1, YP_889390.1, YP_888957.1, YP_885987.1

Subsystem: Starch and sucrose metabolism